CoA synthesis in Capnocytophaga sp CM59
Subsystem of AGORA2 Capnocytophaga sp CM59, a genome-scale metabolic model of Capnocytophaga sp CM59, version 2.01. It holds 10 reactions and 7 genes.

reaction | equation | compartment | EC | gene rule | PMID
3-methyl-2-oxobutanoate hydroxymethyltransferase | 3-methyl-2-oxobutanoate + H2O + 5,10-Methylenetetrahydrofolate => 2-Dehydropantoate + 5,6,7,8-Tetrahydrofolate | cytosol | 2.1.2.11 | HMPREF1154_RS04415 | -
pantothenate synthase | beta-alanine + ATP + (R)-Pantoate => AMP + H+ + (R)-Pantothenate + Diphosphate | cytosol | 6.3.2.1 | HMPREF1154_RS03995 | -
Pantothenate Kinase | ATP + (R)-Pantothenate => D-4-Phosphopantothenate + ADP + H+ | cytosol | 2.7.1.33 | HMPREF1154_RS03055 | -
Phosphopantothenate-Cysteine Ligase | D-4-Phosphopantothenate + ATP + L-cysteine => N-((R)-4-Phosphopantothenoyl)-L-cysteine + AMP + H+ + Diphosphate | cytosol | 6.3.2.-, 6.3.2.5 | HMPREF1154_RS01390 | -
Phosphopantothenoylcysteine Decarboxylase | N-((R)-4-Phosphopantothenoyl)-L-cysteine + H+ => CO2 + Pantetheine 4-phosphate | cytosol | 4.1.1.36 | HMPREF1154_RS01390 and HMPREF1154_RS01390 | -
Phosphopantetheine Adenylyltransferase (Ec 2.7.7.3) | ATP + H+ + Pantetheine 4-phosphate => Dephospho-CoA + Diphosphate | cytosol | - | HMPREF1154_RS08845 | -
Dephospho Coenzyme A Kinase | ATP + Dephospho-CoA => ADP + CoA + H+ | cytosol | 2.7.1.24 | HMPREF1154_RS08070 | -
(R)-4-Phosphopantothenate:L-Cysteine Ligase Ec:6.3.2.5 | D-4-Phosphopantothenate + CTP + L-cysteine => N-((R)-4-Phosphopantothenoyl)-L-cysteine + CMP + H+ + Diphosphate | cytosol | 6.3.2.5 | HMPREF1154_RS01390 | -
acyl-carrier protein synthase | apoprotein + CoA => acyl carrier protein + H+ + adenosine 3,5-bismonophosphate(4-) | cytosol | 2.7.8.7 | - | -
[acyl-carrier-protein] phosphodiesterase | acyl carrier protein + H2O => apoprotein + H+ + Pantetheine 4-phosphate | cytosol | 3.1.4.14 | HMPREF1154_RS01750 | -

Genes: HMPREF1154_RS01750, HMPREF1154_RS08070, HMPREF1154_RS04415, HMPREF1154_RS03995, HMPREF1154_RS03055, HMPREF1154_RS01390, HMPREF1154_RS08845